Transport, biofluid in Homo sapiens (part 57 of 78)
Subsystem of Male whole body metabolic reconstruction, Harvetta. (Digital-Metabolic-Twin-Centre/gpuGEM), a genome-scale metabolic model of Homo sapiens. It holds 19248 reactions and 3 genes.

13161. Exchange of Trans-Hexadec-2-Enoyl Carnitine (LI) (LI_EX_hdd2crn[luLI]_[fe])
   Trans-Hexadec-2-Enoyl Carnitine [luLI] => Trans-Hexadec-2-Enoyl Carnitine [fe]

13162. Exchange of Hexacosanoate (N-C26:0) (GI) (GI_EX_hexc[lu]_[d])
   Hexacosanoic acid [d] => Hexacosanoic acid [lu]

13163. Exchange of Hexacosanoate (N-C26:0) (SI) (SI_EX_hexc[lu]_[luSI])
   Hexacosanoic acid [lu] => Hexacosanoic acid [luSI]

13164. Exchange of Hexacosanoate (N-C26:0) (SI) (SI_EX_hexc[luSI]_[luLI])
   Hexacosanoic acid [luSI] => Hexacosanoic acid [luLI]

13165. Exchange of Hexacosanoate (N-C26:0) (LI) (LI_EX_hexc[luLI]_[fe])
   Hexacosanoic acid [luLI] => Hexacosanoic acid [fe]

13166. Exchange of Hexadecanediocacid (GI) (GI_EX_hexdiac[lu]_[d])
   Hexadecanediocacid [d] => Hexadecanediocacid [lu]

13167. Exchange of Hexadecanediocacid (SI) (SI_EX_hexdiac[lu]_[luSI])
   Hexadecanediocacid [lu] => Hexadecanediocacid [luSI]

13168. Exchange of Hexadecanediocacid (SI) (SI_EX_hexdiac[luSI]_[luLI])
   Hexadecanediocacid [luSI] => Hexadecanediocacid [luLI]

13169. Exchange of Hexadecanediocacid (LI) (LI_EX_hexdiac[luLI]_[fe])
   Hexadecanediocacid [luLI] => Hexadecanediocacid [fe]

13170. Exchange of L-Histidine (GI) (GI_EX_his_L[lu]_[d])
   L-Histidine [d] => L-Histidine [lu]

13171. Exchange of L-Histidine (SI) (SI_EX_his_L[lu]_[luSI])
   L-Histidine [lu] => L-Histidine [luSI]

13172. Exchange of L-Histidine (SI) (SI_EX_his_L[luSI]_[luLI])
   L-Histidine [luSI] => L-Histidine [luLI]

13173. Exchange of L-Histidine (LI) (LI_EX_his_L[luLI]_[fe])
   L-Histidine [luLI] => L-Histidine [fe]

13174. Exchange of Histamine (GI) (GI_EX_hista[lu]_[d])
   Histamine [d] => Histamine [lu]

13175. Exchange of Histamine (SI) (SI_EX_hista[lu]_[luSI])
   Histamine [lu] => Histamine [luSI]

13176. Exchange of Histamine (SI) (SI_EX_hista[luSI]_[luLI])
   Histamine [luSI] => Histamine [luLI]

13177. Exchange of Histamine (LI) (LI_EX_hista[luLI]_[fe])
   Histamine [luLI] => Histamine [fe]

13178. Exchange of Homocitrulline (GI) (GI_EX_hmcr[lu]_[d])
   Homocitrulline [d] => Homocitrulline [lu]

13179. Exchange of Homocitrulline (SI) (SI_EX_hmcr[lu]_[luSI])
   Homocitrulline [lu] => Homocitrulline [luSI]

13180. Exchange of Homocitrulline (SI) (SI_EX_hmcr[luSI]_[luLI])
   Homocitrulline [luSI] => Homocitrulline [luLI]

13181. Exchange of Homocitrulline (LI) (LI_EX_hmcr[luLI]_[fe])
   Homocitrulline [luLI] => Homocitrulline [fe]

13182. Exchange of L-Homoserine (GI) (GI_EX_hom_L[lu]_[d])
   L-Homoserine [d] => L-Homoserine [lu]

13183. Exchange of L-Homoserine (SI) (SI_EX_hom_L[lu]_[luSI])
   L-Homoserine [lu] => L-Homoserine [luSI]

13184. Exchange of Heptadecanoate (GI) (GI_EX_hpdca[lu]_[d])
   Heptadecanoic acid [d] => Heptadecanoic acid [lu]

13185. Exchange of Heptadecanoate (SI) (SI_EX_hpdca[lu]_[luSI])
   Heptadecanoic acid [lu] => Heptadecanoic acid [luSI]

13186. Exchange of Heptadecanoate (SI) (SI_EX_hpdca[luSI]_[luLI])
   Heptadecanoic acid [luSI] => Heptadecanoic acid [luLI]

13187. Exchange of Heptadecanoate (LI) (LI_EX_hpdca[luLI]_[fe])
   Heptadecanoic acid [luLI] => Heptadecanoic acid [fe]

13188. Exchange of Hexanoate (GI) (GI_EX_hxcoa[lu]_[d])
   Hexanoyl-CoA [d] => Hexanoyl-CoA [lu]

13189. Exchange of Hexanoate (SI) (SI_EX_hxcoa[lu]_[luSI])
   Hexanoyl-CoA [lu] => Hexanoyl-CoA [luSI]

13190. Exchange of Hexanoate (SI) (SI_EX_hxcoa[luSI]_[luLI])
   Hexanoyl-CoA [luSI] => Hexanoyl-CoA [luLI]

13191. Exchange of Hexanoate (LI) (LI_EX_hxcoa[luLI]_[fe])
   Hexanoyl-CoA [luLI] => Hexanoyl-CoA [fe]

13192. EX_hyochol(e) (GI) (GI_EX_hyochol[lu]_[d])
   Hyocholic acid [d] => Hyocholic acid [lu]

13193. EX_hyochol(e) (SI) (SI_EX_hyochol[lu]_[luSI])
   Hyocholic acid [lu] => Hyocholic acid [luSI]

13194. EX_hyochol(e) (SI) (SI_EX_hyochol[luSI]_[luLI])
   Hyocholic acid [luSI] => Hyocholic acid [luLI]

13195. EX_hyochol(e) (LI) (LI_EX_hyochol[luLI]_[fe])
   Hyocholic acid [luLI] => Hyocholic acid [fe]

13196. Exchange of IodideExchange of IDPExchange of IMPExchange of Myo-InositolExchange of ITPExchange of Isovaleryl CarnitineExchange of L-IduronateExchange of Isocitric AcidExchange of IleArgIleExchange of IleAsnHisExchange of IleAspExchange of IleGlnGluExchange of IleGlyArgExchange of IleProLysExchange of IleSerArgExchange of IleTrptyrExchange of L-IsoleucineExchange of InosineExchange of Indole-3-AcetateExchange of Imidazol-4-YlacetateExchange of IDL_HsEX_icdchol(e)EX_isochol(e) (GI) (GI_EX_i[lu]_[d])
   Iodide [d] => Iodide [lu]

13197. Exchange of IodideExchange of IDPExchange of IMPExchange of Myo-InositolExchange of ITPExchange of Isovaleryl CarnitineExchange of L-IduronateExchange of Isocitric AcidExchange of IleArgIleExchange of IleAsnHisExchange of IleAspExchange of IleGlnGluExchange of IleGlyArgExchange of IleProLysExchange of IleSerArgExchange of IleTrptyrExchange of L-IsoleucineExchange of InosineExchange of Indole-3-AcetateExchange of Imidazol-4-YlacetateExchange of IDL_HsEX_icdchol(e)EX_isochol(e) (SI) (SI_EX_i[lu]_[luSI])
   Iodide [lu] => Iodide [luSI]

13198. Exchange of IodideExchange of IDPExchange of IMPExchange of Myo-InositolExchange of ITPExchange of Isovaleryl CarnitineExchange of L-IduronateExchange of Isocitric AcidExchange of IleArgIleExchange of IleAsnHisExchange of IleAspExchange of IleGlnGluExchange of IleGlyArgExchange of IleProLysExchange of IleSerArgExchange of IleTrptyrExchange of L-IsoleucineExchange of InosineExchange of Indole-3-AcetateExchange of Imidazol-4-YlacetateExchange of IDL_HsEX_icdchol(e)EX_isochol(e) (SI) (SI_EX_i[luSI]_[luLI])
   Iodide [luSI] => Iodide [luLI]

13199. Exchange of IodideExchange of IDPExchange of IMPExchange of Myo-InositolExchange of ITPExchange of Isovaleryl CarnitineExchange of L-IduronateExchange of Isocitric AcidExchange of IleArgIleExchange of IleAsnHisExchange of IleAspExchange of IleGlnGluExchange of IleGlyArgExchange of IleProLysExchange of IleSerArgExchange of IleTrptyrExchange of L-IsoleucineExchange of InosineExchange of Indole-3-AcetateExchange of Imidazol-4-YlacetateExchange of IDL_HsEX_icdchol(e)EX_isochol(e) (LI) (LI_EX_i[luLI]_[fe])
   Iodide [luLI] => Iodide [fe]

13200. EX_icdchol(e) (GI) (GI_EX_icdchol[lu]_[d])
   "Isochenodeoxycholic acid; 3beta,7alpha-Dihydroxy-5beta-cholanic acid" [d] => "Isochenodeoxycholic acid; 3beta,7alpha-Dihydroxy-5beta-cholanic acid" [lu]

13201. EX_icdchol(e) (SI) (SI_EX_icdchol[lu]_[luSI])
   "Isochenodeoxycholic acid; 3beta,7alpha-Dihydroxy-5beta-cholanic acid" [lu] => "Isochenodeoxycholic acid; 3beta,7alpha-Dihydroxy-5beta-cholanic acid" [luSI]

13202. EX_icdchol(e) (SI) (SI_EX_icdchol[luSI]_[luLI])
   "Isochenodeoxycholic acid; 3beta,7alpha-Dihydroxy-5beta-cholanic acid" [luSI] => "Isochenodeoxycholic acid; 3beta,7alpha-Dihydroxy-5beta-cholanic acid" [luLI]

13203. EX_icdchol(e) (LI) (LI_EX_icdchol[luLI]_[fe])
   "Isochenodeoxycholic acid; 3beta,7alpha-Dihydroxy-5beta-cholanic acid" [luLI] => "Isochenodeoxycholic acid; 3beta,7alpha-Dihydroxy-5beta-cholanic acid" [fe]

13204. Exchange of L-Isoleucine (GI) (GI_EX_ile_L[lu]_[d])
   L-Isoleucine [d] => L-Isoleucine [lu]

13205. Exchange of L-Isoleucine (SI) (SI_EX_ile_L[lu]_[luSI])
   L-Isoleucine [lu] => L-Isoleucine [luSI]

13206. Exchange of L-Isoleucine (SI) (SI_EX_ile_L[luSI]_[luLI])
   L-Isoleucine [luSI] => L-Isoleucine [luLI]

13207. Exchange of L-Isoleucine (LI) (LI_EX_ile_L[luLI]_[fe])
   L-Isoleucine [luLI] => L-Isoleucine [fe]

13208. Exchange of Indole-3-Acetate (GI) (GI_EX_ind3ac[lu]_[d])
   Indoleacetic acid [d] => Indoleacetic acid [lu]

13209. Exchange of Indole-3-Acetate (SI) (SI_EX_ind3ac[lu]_[luSI])
   Indoleacetic acid [lu] => Indoleacetic acid [luSI]

13210. Exchange of Inosine (GI) (GI_EX_ins[lu]_[d])
   Inosine [d] => Inosine [lu]

13211. Exchange of Inosine (SI) (SI_EX_ins[lu]_[luSI])
   Inosine [lu] => Inosine [luSI]

13212. Exchange of Inosine (SI) (SI_EX_ins[luSI]_[luLI])
   Inosine [luSI] => Inosine [luLI]

13213. Exchange of Inosine (LI) (LI_EX_ins[luLI]_[fe])
   Inosine [luLI] => Inosine [fe]

13214. EX_isochol(e) (GI) (GI_EX_isochol[lu]_[d])
   "Isochenodeoxycholic acid; 3beta,7alpha,12alpha-Trihydroxy-5beta-cholanic acid" [d] => "Isochenodeoxycholic acid; 3beta,7alpha,12alpha-Trihydroxy-5beta-cholanic acid" [lu]

13215. EX_isochol(e) (SI) (SI_EX_isochol[lu]_[luSI])
   "Isochenodeoxycholic acid; 3beta,7alpha,12alpha-Trihydroxy-5beta-cholanic acid" [lu] => "Isochenodeoxycholic acid; 3beta,7alpha,12alpha-Trihydroxy-5beta-cholanic acid" [luSI]

13216. EX_isochol(e) (SI) (SI_EX_isochol[luSI]_[luLI])
   "Isochenodeoxycholic acid; 3beta,7alpha,12alpha-Trihydroxy-5beta-cholanic acid" [luSI] => "Isochenodeoxycholic acid; 3beta,7alpha,12alpha-Trihydroxy-5beta-cholanic acid" [luLI]

13217. EX_isochol(e) (LI) (LI_EX_isochol[luLI]_[fe])
   "Isochenodeoxycholic acid; 3beta,7alpha,12alpha-Trihydroxy-5beta-cholanic acid" [luLI] => "Isochenodeoxycholic acid; 3beta,7alpha,12alpha-Trihydroxy-5beta-cholanic acid" [fe]

13218. Exchange of Keratan Sulfate IExchange of Keratan Sulfate I, Degradation Product 1Exchange of Keratan Sulfate Ii (Core 2-Linked)Exchange of Keratan Sulfate Ii (Core 4-Linked)Exchange of Kynurenic AcidExchange of Kalium (GI) (GI_EX_k[lu]_[d])
   Potassium [d] => Potassium [lu]

13219. Exchange of Keratan Sulfate IExchange of Keratan Sulfate I, Degradation Product 1Exchange of Keratan Sulfate Ii (Core 2-Linked)Exchange of Keratan Sulfate Ii (Core 4-Linked)Exchange of Kynurenic AcidExchange of Kalium (SI) (SI_EX_k[lu]_[luSI])
   Potassium [lu] => Potassium [luSI]

13220. Exchange of Keratan Sulfate IExchange of Keratan Sulfate I, Degradation Product 1Exchange of Keratan Sulfate Ii (Core 2-Linked)Exchange of Keratan Sulfate Ii (Core 4-Linked)Exchange of Kynurenic AcidExchange of Kalium (SI) (SI_EX_k[luSI]_[luLI])
   Potassium [luSI] => Potassium [luLI]

13221. Exchange of Keratan Sulfate IExchange of Keratan Sulfate I, Degradation Product 1Exchange of Keratan Sulfate Ii (Core 2-Linked)Exchange of Keratan Sulfate Ii (Core 4-Linked)Exchange of Kynurenic AcidExchange of Kalium (LI) (LI_EX_k[luLI]_[fe])
   Potassium [luLI] => Potassium [fe]

13222. Exchange of Keratan Sulfate IExchange of Keratan Sulfate I, Degradation Product 1Exchange of Keratan Sulfate Ii (Core 2-Linked)Exchange of Keratan Sulfate Ii (Core 4-Linked) (GI) (GI_EX_ksi[lu]_[d])
   Keratan [d] => Keratan [lu]

13223. Exchange of Keratan Sulfate IExchange of Keratan Sulfate I, Degradation Product 1Exchange of Keratan Sulfate Ii (Core 2-Linked)Exchange of Keratan Sulfate Ii (Core 4-Linked) (SI) (SI_EX_ksi[lu]_[luSI])
   Keratan [lu] => Keratan [luSI]

13224. Exchange of Keratan Sulfate IExchange of Keratan Sulfate I, Degradation Product 1Exchange of Keratan Sulfate Ii (Core 2-Linked)Exchange of Keratan Sulfate Ii (Core 4-Linked) (SI) (SI_EX_ksi[luSI]_[luLI])
   Keratan [luSI] => Keratan [luLI]

13225. Exchange of Keratan Sulfate IExchange of Keratan Sulfate I, Degradation Product 1Exchange of Keratan Sulfate Ii (Core 2-Linked)Exchange of Keratan Sulfate Ii (Core 4-Linked) (LI) (LI_EX_ksi[luLI]_[fe])
   Keratan [luLI] => Keratan [fe]

13226. Exchange of Keratan Sulfate Ii (Core 4-Linked) (GI) (GI_EX_ksii_core4[lu]_[d])
   Keratan Sulfate Ii (Core 4-Linked) [d] => Keratan Sulfate Ii (Core 4-Linked) [lu]

13227. Exchange of Keratan Sulfate Ii (Core 4-Linked) (SI) (SI_EX_ksii_core4[lu]_[luSI])
   Keratan Sulfate Ii (Core 4-Linked) [lu] => Keratan Sulfate Ii (Core 4-Linked) [luSI]

13228. Exchange of Keratan Sulfate Ii (Core 4-Linked) (SI) (SI_EX_ksii_core4[luSI]_[luLI])
   Keratan Sulfate Ii (Core 4-Linked) [luSI] => Keratan Sulfate Ii (Core 4-Linked) [luLI]

13229. Exchange of Keratan Sulfate Ii (Core 4-Linked) (LI) (LI_EX_ksii_core4[luLI]_[fe])
   Keratan Sulfate Ii (Core 4-Linked) [luLI] => Keratan Sulfate Ii (Core 4-Linked) [fe]

13230. Exchange of Lanosterol (GI) (GI_EX_lanost[lu]_[d])
   Lanosterin [d] => Lanosterin [lu]

13231. Exchange of Lanosterol (SI) (SI_EX_lanost[lu]_[luSI])
   Lanosterin [lu] => Lanosterin [luSI]

13232. Exchange of Lactose (GI) (GI_EX_lcts[lu]_[d])
   Alpha-Lactose [d] => Alpha-Lactose [lu]

13233. Exchange of Lactose (SI) (SI_EX_lcts[lu]_[luSI])
   Alpha-Lactose [lu] => Alpha-Lactose [luSI]

13234. Exchange of Lactose (SI) (SI_EX_lcts[luSI]_[luLI])
   Alpha-Lactose [luSI] => Alpha-Lactose [luLI]

13235. Exchange of Lactose (LI) (LI_EX_lcts[luLI]_[fe])
   Alpha-Lactose [luLI] => Alpha-Lactose [fe]

13236. Exchange of L-Leucine (GI) (GI_EX_leu_L[lu]_[d])
   L-Leucine [d] => L-Leucine [lu]

13237. Exchange of L-Leucine (SI) (SI_EX_leu_L[lu]_[luSI])
   L-Leucine [lu] => L-Leucine [luSI]

13238. Exchange of L-Leucine (SI) (SI_EX_leu_L[luSI]_[luLI])
   L-Leucine [luSI] => L-Leucine [luLI]

13239. Exchange of L-Leucine (LI) (LI_EX_leu_L[luLI]_[fe])
   L-Leucine [luLI] => L-Leucine [fe]

13240. Exchange of Leucylglycine (GI) (GI_EX_leugly[lu]_[d])
   Leucyl-Glycine [d] => Leucyl-Glycine [lu]

13241. Exchange of Leucylglycine (SI) (SI_EX_leugly[lu]_[luSI])
   Leucyl-Glycine [lu] => Leucyl-Glycine [luSI]

13242. Exchange of Leucylglycine (SI) (SI_EX_leugly[luSI]_[luLI])
   Leucyl-Glycine [luSI] => Leucyl-Glycine [luLI]

13243. Exchange of Leucylglycine (LI) (LI_EX_leugly[luLI]_[fe])
   Leucyl-Glycine [luLI] => Leucyl-Glycine [fe]

13244. Exchange of Leukotriene A4 (GI) (GI_EX_leuktrA4[lu]_[d])
   Leukotriene A4 [d] => Leukotriene A4 [lu]

13245. Exchange of Leukotriene A4 (SI) (SI_EX_leuktrA4[lu]_[luSI])
   Leukotriene A4 [lu] => Leukotriene A4 [luSI]

13246. Exchange of Leukotriene A4 (SI) (SI_EX_leuktrA4[luSI]_[luLI])
   Leukotriene A4 [luSI] => Leukotriene A4 [luLI]

13247. Exchange of Leukotriene A4 (LI) (LI_EX_leuktrA4[luLI]_[fe])
   Leukotriene A4 [luLI] => Leukotriene A4 [fe]

13248. Exchange of LeucylleucineExchange of LeuLeuTrp (GI) (GI_EX_leuleu[lu]_[d])
   Leucylleucine [d] => Leucylleucine [lu]

13249. Exchange of LeucylleucineExchange of LeuLeuTrp (SI) (SI_EX_leuleu[lu]_[luSI])
   Leucylleucine [lu] => Leucylleucine [luSI]

13250. Exchange of LeucylleucineExchange of LeuLeuTrp (SI) (SI_EX_leuleu[luSI]_[luLI])
   Leucylleucine [luSI] => Leucylleucine [luLI]

13251. Exchange of LeucylleucineExchange of LeuLeuTrp (LI) (LI_EX_leuleu[luLI]_[fe])
   Leucylleucine [luLI] => Leucylleucine [fe]

13252. Exchange of Lignoceric Acid (GI) (GI_EX_lgnc[lu]_[d])
   Tetracosanoic acid [d] => Tetracosanoic acid [lu]

13253. Exchange of Lignoceric Acid (SI) (SI_EX_lgnc[lu]_[luSI])
   Tetracosanoic acid [lu] => Tetracosanoic acid [luSI]

13254. Exchange of Lignoceric Acid (SI) (SI_EX_lgnc[luSI]_[luLI])
   Tetracosanoic acid [luSI] => Tetracosanoic acid [luLI]

13255. Exchange of Lignoceric Acid (LI) (LI_EX_lgnc[luLI]_[fe])
   Tetracosanoic acid [luLI] => Tetracosanoic acid [fe]

13256. Exchange of 6Z,9Z-Octadecadienoylcarnitine (GI) (GI_EX_lneldccrn[lu]_[d])
   "6Z,9Z-Octadecadienoylcarnitine" [d] => "6Z,9Z-Octadecadienoylcarnitine" [lu]

13257. Exchange of 6Z,9Z-Octadecadienoylcarnitine (SI) (SI_EX_lneldccrn[lu]_[luSI])
   "6Z,9Z-Octadecadienoylcarnitine" [lu] => "6Z,9Z-Octadecadienoylcarnitine" [luSI]

13258. Exchange of Linoleic Acid (All Cis C18:2)Exchange of Linoleyl Carnitine (GI) (GI_EX_lnlc[lu]_[d])
   Linoleic acid [d] => Linoleic acid [lu]

13259. Exchange of Linoleic Acid (All Cis C18:2)Exchange of Linoleyl Carnitine (SI) (SI_EX_lnlc[lu]_[luSI])
   Linoleic acid [lu] => Linoleic acid [luSI]

13260. Exchange of Linoleyl Carnitine (GI) (GI_EX_lnlccrn[lu]_[d])
   Linoleyl carnitine [d] => Linoleyl carnitine [lu]

13261. Exchange of Linoleyl Carnitine (SI) (SI_EX_lnlccrn[lu]_[luSI])
   Linoleyl carnitine [lu] => Linoleyl carnitine [luSI]

13262. Exchange of Linoleyl Carnitine (SI) (SI_EX_lnlccrn[luSI]_[luLI])
   Linoleyl carnitine [luSI] => Linoleyl carnitine [luLI]

13263. Exchange of Linoleyl Carnitine (LI) (LI_EX_lnlccrn[luLI]_[fe])
   Linoleyl carnitine [luLI] => Linoleyl carnitine [fe]

13264. Exchange of Alpha-Linolenic Acid (GI) (GI_EX_lnlnca[lu]_[d])
   Alpha-Linolenic acid [d] => Alpha-Linolenic acid [lu]

13265. Exchange of Alpha-Linolenic Acid (SI) (SI_EX_lnlnca[lu]_[luSI])
   Alpha-Linolenic acid [lu] => Alpha-Linolenic acid [luSI]

13266. Exchange of Gamma-Linolenic Acid (GI) (GI_EX_lnlncg[lu]_[d])
   Gamma-Linolenic acid [d] => Gamma-Linolenic acid [lu]

13267. Exchange of Gamma-Linolenic Acid (SI) (SI_EX_lnlncg[lu]_[luSI])
   Gamma-Linolenic acid [lu] => Gamma-Linolenic acid [luSI]

13268. Exchange of L-Lysine (GI) (GI_EX_lys_L[lu]_[d])
   L-Lysine [d] => L-Lysine [lu]

13269. Exchange of L-Lysine (SI) (SI_EX_lys_L[lu]_[luSI])
   L-Lysine [lu] => L-Lysine [luSI]

13270. Exchange of L-Lysine (SI) (SI_EX_lys_L[luSI]_[luLI])
   L-Lysine [luSI] => L-Lysine [luLI]

13271. Exchange of L-Lysine (LI) (LI_EX_lys_L[luLI]_[fe])
   L-Lysine [luLI] => L-Lysine [fe]

13272. Exchange of MaltopentaoseExchange of MaltoheptaoseExchange of MaltotetraoseExchange of MaltoseExchange of MaltohexaoseExchange of Maltotriose (GI) (GI_EX_malt[lu]_[d])
   D-Maltose [d] => D-Maltose [lu]

13273. Exchange of MaltopentaoseExchange of MaltoheptaoseExchange of MaltotetraoseExchange of MaltoseExchange of MaltohexaoseExchange of Maltotriose (SI) (SI_EX_malt[lu]_[luSI])
   D-Maltose [lu] => D-Maltose [luSI]

13274. Exchange of Maltohexaose (GI) (GI_EX_malthx[lu]_[d])
   Maltohexaose [d] => Maltohexaose [lu]

13275. Exchange of Maltohexaose (SI) (SI_EX_malthx[lu]_[luSI])
   Maltohexaose [lu] => Maltohexaose [luSI]

13276. Exchange of Maltohexaose (SI) (SI_EX_malthx[luSI]_[luLI])
   Maltohexaose [luSI] => Maltohexaose [luLI]

13277. Exchange of Maltohexaose (LI) (LI_EX_malthx[luLI]_[fe])
   Maltohexaose [luLI] => Maltohexaose [fe]

13278. Exchange of Maltopentaose (GI) (GI_EX_maltpt[lu]_[d])
   Maltopentaose [d] => Maltopentaose [lu]

13279. Exchange of Maltopentaose (SI) (SI_EX_maltpt[lu]_[luSI])
   Maltopentaose [lu] => Maltopentaose [luSI]

13280. Exchange of Maltopentaose (SI) (SI_EX_maltpt[luSI]_[luLI])
   Maltopentaose [luSI] => Maltopentaose [luLI]

13281. Exchange of Maltopentaose (LI) (LI_EX_maltpt[luLI]_[fe])
   Maltopentaose [luLI] => Maltopentaose [fe]

13282. Exchange of Maltotriose (GI) (GI_EX_malttr[lu]_[d])
   Maltotriose [d] => Maltotriose [lu]

13283. Exchange of Maltotriose (SI) (SI_EX_malttr[lu]_[luSI])
   Maltotriose [lu] => Maltotriose [luSI]

13284. Exchange of Maltotriose (SI) (SI_EX_malttr[luSI]_[luLI])
   Maltotriose [luSI] => Maltotriose [luLI]

13285. Exchange of Maltotriose (LI) (LI_EX_malttr[luLI]_[fe])
   Maltotriose [luLI] => Maltotriose [fe]

13286. Exchange of Maltotetraose (GI) (GI_EX_maltttr[lu]_[d])
   Maltotetraose [d] => Maltotetraose [lu]

13287. Exchange of Maltotetraose (SI) (SI_EX_maltttr[lu]_[luSI])
   Maltotetraose [lu] => Maltotetraose [luSI]

13288. Exchange of Maltotetraose (SI) (SI_EX_maltttr[luSI]_[luLI])
   Maltotetraose [luSI] => Maltotetraose [luLI]

13289. Exchange of Maltotetraose (LI) (LI_EX_maltttr[luLI]_[fe])
   Maltotetraose [luLI] => Maltotetraose [fe]

13290. Exchange of D-Mannose (GI) (GI_EX_man[lu]_[d])
   D-Mannose [d] => D-Mannose [lu]

13291. Exchange of D-Mannose (SI) (SI_EX_man[lu]_[luSI])
   D-Mannose [lu] => D-Mannose [luSI]

13292. Exchange of D-Mannose (SI) (SI_EX_man[luSI]_[luLI])
   D-Mannose [luSI] => D-Mannose [luLI]

13293. Exchange of D-Mannose (LI) (LI_EX_man[luLI]_[fe])
   D-Mannose [luLI] => D-Mannose [fe]

13294. Exchange of Methanol (GI) (GI_EX_meoh[lu]_[d])
   Methanol [d] => Methanol [lu]

13295. Exchange of Methanol (SI) (SI_EX_meoh[lu]_[luSI])
   Methanol [lu] => Methanol [luSI]

13296. Exchange of Methanol (SI) (SI_EX_meoh[luSI]_[luLI])
   Methanol [luSI] => Methanol [luLI]

13297. Exchange of Methanol (LI) (LI_EX_meoh[luLI]_[fe])
   Methanol [luLI] => Methanol [fe]

13298. Exchange of L-Methionine (GI) (GI_EX_met_L[lu]_[d])
   L-Methionine [d] => L-Methionine [lu]

13299. Exchange of L-Methionine (SI) (SI_EX_met_L[lu]_[luSI])
   L-Methionine [lu] => L-Methionine [luSI]

13300. Exchange of L-Methionine (SI) (SI_EX_met_L[luSI]_[luLI])
   L-Methionine [luSI] => L-Methionine [luLI]

13301. Exchange of L-Methionine (LI) (LI_EX_met_L[luLI]_[fe])
   L-Methionine [luLI] => L-Methionine [fe]

13302. Exchange of N(Tele)-Methylhistaminium (GI) (GI_EX_mhista[lu]_[d])
   1-Methylhistamine [d] => 1-Methylhistamine [lu]

13303. Exchange of N(Tele)-Methylhistaminium (SI) (SI_EX_mhista[lu]_[luSI])
   1-Methylhistamine [lu] => 1-Methylhistamine [luSI]

13304. Exchange of N(Tele)-Methylhistaminium (SI) (SI_EX_mhista[luSI]_[luLI])
   1-Methylhistamine [luSI] => 1-Methylhistamine [luLI]

13305. Exchange of N(Tele)-Methylhistaminium (LI) (LI_EX_mhista[luLI]_[fe])
   1-Methylhistamine [luLI] => 1-Methylhistamine [fe]

13306. Exchange of Menaquinone 10 (GI) (GI_EX_mqn10[lu]_[d])
   Menaquinone-10 [d] => Menaquinone-10 [lu]

13307. Exchange of Menaquinone 10 (SI) (SI_EX_mqn10[lu]_[luSI])
   Menaquinone-10 [lu] => Menaquinone-10 [luSI]

13308. Exchange of Menaquinone 11 (GI) (GI_EX_mqn11[lu]_[d])
   Menaquinone-11 [d] => Menaquinone-11 [lu]

13309. Exchange of Menaquinone 11 (SI) (SI_EX_mqn11[lu]_[luSI])
   Menaquinone-11 [lu] => Menaquinone-11 [luSI]

13310. Exchange of Menaquinone 7 (GI) (GI_EX_mqn7[lu]_[d])
   Menaquinone-7 [d] => Menaquinone-7 [lu]

13311. Exchange of Menaquinone 7 (SI) (SI_EX_mqn7[lu]_[luSI])
   Menaquinone-7 [lu] => Menaquinone-7 [luSI]

13312. Exchange of Menaquinone 8 (GI) (GI_EX_mqn8[lu]_[d])
   Menaquinone-8 [d] => Menaquinone-8 [lu]

13313. Exchange of Menaquinone 8 (SI) (SI_EX_mqn8[lu]_[luSI])
   Menaquinone-8 [lu] => Menaquinone-8 [luSI]

13314. Exchange of Menaquinone 9 (GI) (GI_EX_mqn9[lu]_[d])
   Menaquinone-9 [d] => Menaquinone-9 [lu]

13315. Exchange of Menaquinone 9 (SI) (SI_EX_mqn9[lu]_[luSI])
   Menaquinone-9 [lu] => Menaquinone-9 [luSI]

13316. Exchange of Sodium (GI) (GI_EX_na1[lu]_[d])
   Sodium [d] => Sodium [lu]

13317. Exchange of NicotinateExchange of Acetyl-Vanilalanine (GI) (GI_EX_nac[lu]_[d])
   Nicotinic acid [d] => Nicotinic acid [lu]

13318. Exchange of NicotinateExchange of Acetyl-Vanilalanine (SI) (SI_EX_nac[lu]_[luSI])
   Nicotinic acid [lu] => Nicotinic acid [luSI]

13319. Exchange of NicotinateExchange of Acetyl-Vanilalanine (SI) (SI_EX_nac[luSI]_[luLI])
   Nicotinic acid [luSI] => Nicotinic acid [luLI]

13320. Exchange of NicotinateExchange of Acetyl-Vanilalanine (LI) (LI_EX_nac[luLI]_[fe])
   Nicotinic acid [luLI] => Nicotinic acid [fe]

13321. Exchange of Nicotinamide (GI) (GI_EX_ncam[lu]_[d])
   Niacinamide [d] => Niacinamide [lu]

13322. Exchange of Nicotinamide (SI) (SI_EX_ncam[lu]_[luSI])
   Niacinamide [lu] => Niacinamide [luSI]

13323. Exchange of Nicotinamide (SI) (SI_EX_ncam[luSI]_[luLI])
   Niacinamide [luSI] => Niacinamide [luLI]

13324. Exchange of Nicotinamide (LI) (LI_EX_ncam[luLI]_[fe])
   Niacinamide [luLI] => Niacinamide [fe]

13325. Exchange (GI) (GI_EX_nicrnt[lu]_[d])
   Nicotinic acid mononucleotide [d] => Nicotinic acid mononucleotide [lu]

13326. Exchange (SI) (SI_EX_nicrnt[lu]_[luSI])
   Nicotinic acid mononucleotide [lu] => Nicotinic acid mononucleotide [luSI]

13327. Exchange (SI) (SI_EX_nicrnt[luSI]_[luLI])
   Nicotinic acid mononucleotide [luSI] => Nicotinic acid mononucleotide [luLI]

13328. Exchange (LI) (LI_EX_nicrnt[luLI]_[fe])
   Nicotinic acid mononucleotide [luLI] => Nicotinic acid mononucleotide [fe]

13329. Exchange of Nitrite (GI) (GI_EX_no2[lu]_[d])
   Nitrite [d] => Nitrite [lu]

13330. Exchange of Nitrite (SI) (SI_EX_no2[lu]_[luSI])
   Nitrite [lu] => Nitrite [luSI]

13331. Exchange of NorepinephrineExchange of Sulfate Derivative of Norepinephrine (GI) (GI_EX_nrpphr[lu]_[d])
   Norepinephrine [d] => Norepinephrine [lu]

13332. Exchange of NorepinephrineExchange of Sulfate Derivative of Norepinephrine (SI) (SI_EX_nrpphr[lu]_[luSI])
   Norepinephrine [lu] => Norepinephrine [luSI]

13333. Exchange of NorepinephrineExchange of Sulfate Derivative of Norepinephrine (SI) (SI_EX_nrpphr[luSI]_[luLI])
   Norepinephrine [luSI] => Norepinephrine [luLI]

13334. Exchange of NorepinephrineExchange of Sulfate Derivative of Norepinephrine (LI) (LI_EX_nrpphr[luLI]_[fe])
   Norepinephrine [luLI] => Norepinephrine [fe]

13335. Exchange of Nervonic Acid (GI) (GI_EX_nrvnc[lu]_[d])
   Nervonic acid [d] => Nervonic acid [lu]

13336. Exchange of Nervonic Acid (SI) (SI_EX_nrvnc[lu]_[luSI])
   Nervonic acid [lu] => Nervonic acid [luSI]

13337. Exchange of Nervonic Acid (SI) (SI_EX_nrvnc[luSI]_[luLI])
   Nervonic acid [luSI] => Nervonic acid [luLI]

13338. Exchange of Nervonic Acid (LI) (LI_EX_nrvnc[luLI]_[fe])
   Nervonic acid [luLI] => Nervonic acid [fe]

13339. Exchange of Superoxide AnionExchange of Oxugen (GI) (GI_EX_o2[lu]_[d])
   Oxygen [d] => Oxygen [lu]

13340. Exchange of Superoxide Anion (GI) (GI_EX_o2s[lu]_[d])
   Superoxide [d] => Superoxide [lu]

13341. Exchange of Superoxide Anion (SI) (SI_EX_o2s[lu]_[luSI])
   Superoxide [lu] => Superoxide [luSI]

13342. Exchange of Superoxide Anion (SI) (SI_EX_o2s[luSI]_[luLI])
   Superoxide [luSI] => Superoxide [luLI]

13343. Exchange of Superoxide Anion (LI) (LI_EX_o2s[luLI]_[fe])
   Superoxide [luLI] => Superoxide [fe]

13344. Exchange of Octadecanoate (N-C18:0) (GI) (GI_EX_ocdca[lu]_[d])
   Stearic acid [d] => Stearic acid [lu]

13345. Exchange of Octadecanoate (N-C18:0) (SI) (SI_EX_ocdca[lu]_[luSI])
   Stearic acid [lu] => Stearic acid [luSI]

13346. Exchange of Octadecenoate (N-C18:1) (GI) (GI_EX_ocdcea[lu]_[d])
   Oleic acid [d] => Oleic acid [lu]

13347. Exchange of Octadecenoate (N-C18:1) (SI) (SI_EX_ocdcea[lu]_[luSI])
   Oleic acid [lu] => Oleic acid [luSI]

13348. Exchange of Octanoate (N-C8:0) (GI) (GI_EX_octa[lu]_[d])
   Caprylic acid [d] => Caprylic acid [lu]

13349. Exchange of Octanoate (N-C8:0) (SI) (SI_EX_octa[lu]_[luSI])
   Caprylic acid [lu] => Caprylic acid [luSI]

13350. Exchange of OrnithineExchange of Ornithine (GI) (GI_EX_orn[lu]_[d])
   Ornithine [d] => Ornithine [lu]

13351. Exchange of OrnithineExchange of Ornithine (SI) (SI_EX_orn[lu]_[luSI])
   Ornithine [lu] => Ornithine [luSI]

13352. Exchange of OrnithineExchange of Ornithine (SI) (SI_EX_orn[luSI]_[luLI])
   Ornithine [luSI] => Ornithine [luLI]

13353. Exchange of OrnithineExchange of Ornithine (LI) (LI_EX_orn[luLI]_[fe])
   Ornithine [luLI] => Ornithine [fe]

13354. Exchange of Ornithine (GI) (GI_EX_orn_D[lu]_[d])
   D-Ornithine [d] => D-Ornithine [lu]

13355. Exchange of Ornithine (SI) (SI_EX_orn_D[lu]_[luSI])
   D-Ornithine [lu] => D-Ornithine [luSI]

13356. Exchange of Ornithine (SI) (SI_EX_orn_D[luSI]_[luLI])
   D-Ornithine [luSI] => D-Ornithine [luLI]

13357. Exchange of Ornithine (LI) (LI_EX_orn_D[luLI]_[fe])
   D-Ornithine [luLI] => D-Ornithine [fe]

13358. Exchange of OrotateExchange (GI) (GI_EX_orot[lu]_[d])
   Orotic acid [d] => Orotic acid [lu]

13359. Exchange of OrotateExchange (SI) (SI_EX_orot[lu]_[luSI])
   Orotic acid [lu] => Orotic acid [luSI]

13360. Exchange of OrotateExchange (SI) (SI_EX_orot[luSI]_[luLI])
   Orotic acid [luSI] => Orotic acid [luLI]

13361. Exchange of OrotateExchange (LI) (LI_EX_orot[luLI]_[fe])
   Orotic acid [luLI] => Orotic acid [fe]

13362. Exchange (GI) (GI_EX_orot5p[lu]_[d])
   Orotidylic acid [d] => Orotidylic acid [lu]

13363. Exchange (SI) (SI_EX_orot5p[lu]_[luSI])
   Orotidylic acid [lu] => Orotidylic acid [luSI]

13364. Exchange (SI) (SI_EX_orot5p[luSI]_[luLI])
   Orotidylic acid [luSI] => Orotidylic acid [luLI]

13365. Exchange (LI) (LI_EX_orot5p[luLI]_[fe])
   Orotidylic acid [luLI] => Orotidylic acid [fe]

13366. Exchange of Oxalate (GI) (GI_EX_oxa[lu]_[d])
   Oxalic acid [d] => Oxalic acid [lu]

13367. Exchange of Oxalate (SI) (SI_EX_oxa[lu]_[luSI])
   Oxalic acid [lu] => Oxalic acid [luSI]

13368. Exchange of Oxalate (SI) (SI_EX_oxa[luSI]_[luLI])
   Oxalic acid [luSI] => Oxalic acid [luLI]

13369. Exchange of Oxalate (LI) (LI_EX_oxa[luLI]_[fe])
   Oxalic acid [luLI] => Oxalic acid [fe]

13370. P-Cresol Exchange (GI) (GI_EX_pcresol[lu]_[d])
   p-Cresol [d] => p-Cresol [lu]

13371. P-Cresol Exchange (SI) (SI_EX_pcresol[lu]_[luSI])
   p-Cresol [lu] => p-Cresol [luSI]

13372. P-Cresol Exchange (SI) (SI_EX_pcresol[luSI]_[luLI])
   p-Cresol [luSI] => p-Cresol [luLI]

13373. P-Cresol Exchange (LI) (LI_EX_pcresol[luLI]_[fe])
   p-Cresol [luLI] => p-Cresol [fe]

13374. Exchange of Phosphatidylethanolamine (GI) (GI_EX_pe_hs[lu]_[d])
   Phosphatidylethanolamine [d] => Phosphatidylethanolamine [lu]

13375. Exchange of Phosphatidylethanolamine (SI) (SI_EX_pe_hs[lu]_[luSI])
   Phosphatidylethanolamine [lu] => Phosphatidylethanolamine [luSI]

13376. Exchange of Phosphatidylethanolamine (SI) (SI_EX_pe_hs[luSI]_[luLI])
   Phosphatidylethanolamine [luSI] => Phosphatidylethanolamine [luLI]

13377. Exchange of Phosphatidylethanolamine (LI) (LI_EX_pe_hs[luLI]_[fe])
   Phosphatidylethanolamine [luLI] => Phosphatidylethanolamine [fe]

13378. Exchange of PectinsExchange of Pectin-Deoxycholic Acid ComplexExchange of Pectin-Glycocholate ComplexExchange of Pectin-Taurocholic Acid Complex (GI) (GI_EX_pect[lu]_[d])
   Pectin [d] => Pectin [lu]

13379. Exchange of PectinsExchange of Pectin-Deoxycholic Acid ComplexExchange of Pectin-Glycocholate ComplexExchange of Pectin-Taurocholic Acid Complex (SI) (SI_EX_pect[lu]_[luSI])
   Pectin [lu] => Pectin [luSI]

13380. Exchange of PectinsExchange of Pectin-Deoxycholic Acid ComplexExchange of Pectin-Glycocholate ComplexExchange of Pectin-Taurocholic Acid Complex (SI) (SI_EX_pect[luSI]_[luLI])
   Pectin [luSI] => Pectin [luLI]

13381. Exchange of PectinsExchange of Pectin-Deoxycholic Acid ComplexExchange of Pectin-Glycocholate ComplexExchange of Pectin-Taurocholic Acid Complex (LI) (LI_EX_pect[luLI]_[fe])
   Pectin [luLI] => Pectin [fe]

13382. Exchange of Phosphatidylglycerol (Homo Sapiens) (GI) (GI_EX_pglyc_hs[lu]_[d])
   Phosphatidylglycerol [d] => Phosphatidylglycerol [lu]

13383. Exchange of Phosphatidylglycerol (Homo Sapiens) (SI) (SI_EX_pglyc_hs[lu]_[luSI])
   Phosphatidylglycerol [lu] => Phosphatidylglycerol [luSI]

13384. Exchange of L-Phenylalanine (GI) (GI_EX_phe_L[lu]_[d])
   L-Phenylalanine [d] => L-Phenylalanine [lu]

13385. Exchange of L-Phenylalanine (SI) (SI_EX_phe_L[lu]_[luSI])
   L-Phenylalanine [lu] => L-Phenylalanine [luSI]

13386. Exchange of L-Phenylalanine (SI) (SI_EX_phe_L[luSI]_[luLI])
   L-Phenylalanine [luSI] => L-Phenylalanine [luLI]

13387. Exchange of L-Phenylalanine (LI) (LI_EX_phe_L[luLI]_[fe])
   L-Phenylalanine [luLI] => L-Phenylalanine [fe]

13388. Exchange of Heme (GI) (GI_EX_pheme[lu]_[d])
   Heme [d] => Heme [lu]

13389. Exchange of Heme (SI) (SI_EX_pheme[lu]_[luSI])
   Heme [lu] => Heme [luSI]

13390. Exchange of Heme (SI) (SI_EX_pheme[luSI]_[luLI])
   Heme [luSI] => Heme [luLI]

13391. Exchange of Heme (LI) (LI_EX_pheme[luLI]_[fe])
   Heme [luLI] => Heme [fe]

13392. Exchange of Phenyl Lactate (GI) (GI_EX_phlac[lu]_[d])
   Phenyllactate [d] => Phenyllactate [lu]

13393. Exchange of Phenyl Lactate (SI) (SI_EX_phlac[lu]_[luSI])
   Phenyllactate [lu] => Phenyllactate [luSI]

13394. Exchange of Phenylpyruvate (GI) (GI_EX_phpyr[lu]_[d])
   Phenylpyruvic acid [d] => Phenylpyruvic acid [lu]

13395. Exchange of Phenylpyruvate (SI) (SI_EX_phpyr[lu]_[luSI])
   Phenylpyruvic acid [lu] => Phenylpyruvic acid [luSI]

13396. Exchange of Phylloquinone (GI) (GI_EX_phyQ[lu]_[d])
   Vitamin K1 [d] => Vitamin K1 [lu]

13397. Exchange of Phylloquinone (SI) (SI_EX_phyQ[lu]_[luSI])
   Vitamin K1 [lu] => Vitamin K1 [luSI]

13398. Exchange of Phytanic Acid (GI) (GI_EX_phyt[lu]_[d])
   Phytanic acid [d] => Phytanic acid [lu]

13399. Exchange of Phytanic Acid (SI) (SI_EX_phyt[lu]_[luSI])
   Phytanic acid [lu] => Phytanic acid [luSI]

13400. Exchange of Phytanic Acid (SI) (SI_EX_phyt[luSI]_[luLI])
   Phytanic acid [luSI] => Phytanic acid [luLI]

13401. Exchange of Phytanic Acid (LI) (LI_EX_phyt[luLI]_[fe])
   Phytanic acid [luLI] => Phytanic acid [fe]

13402. Exchange of Phosphate (GI) (GI_EX_pi[lu]_[d])
   Phosphate [d] => Phosphate [lu]

13403. Exchange of (R)-Pantothenate (GI) (GI_EX_pnto_R[lu]_[d])
   Pantothenic acid [d] => Pantothenic acid [lu]

13404. Exchange of (R)-Pantothenate (SI) (SI_EX_pnto_R[lu]_[luSI])
   Pantothenic acid [lu] => Pantothenic acid [luSI]

13405. Exchange of (R)-Pantothenate (SI) (SI_EX_pnto_R[luSI]_[luLI])
   Pantothenic acid [luSI] => Pantothenic acid [luLI]

13406. Exchange of (R)-Pantothenate (LI) (LI_EX_pnto_R[luLI]_[fe])
   Pantothenic acid [luLI] => Pantothenic acid [fe]

13407. Exchange of Porphobilinogen (GI) (GI_EX_ppbng[lu]_[d])
   Porphobilinogen [d] => Porphobilinogen [lu]

13408. Exchange of Porphobilinogen (SI) (SI_EX_ppbng[lu]_[luSI])
   Porphobilinogen [lu] => Porphobilinogen [luSI]

13409. Exchange of Porphobilinogen (SI) (SI_EX_ppbng[luSI]_[luLI])
   Porphobilinogen [luSI] => Porphobilinogen [luLI]

13410. Exchange of Porphobilinogen (LI) (LI_EX_ppbng[luLI]_[fe])
   Porphobilinogen [luLI] => Porphobilinogen [fe]

13411. Exchange of PpiExchange of Propionyl-Glycine (GI) (GI_EX_ppi[lu]_[d])
   Pyrophosphate [d] => Pyrophosphate [lu]

13412. Exchange of L-Proline (GI) (GI_EX_pro_L[lu]_[d])
   L-Proline [d] => L-Proline [lu]

13413. Exchange of L-Proline (SI) (SI_EX_pro_L[lu]_[luSI])
   L-Proline [lu] => L-Proline [luSI]

13414. Exchange of L-Proline (SI) (SI_EX_pro_L[luSI]_[luLI])
   L-Proline [luSI] => L-Proline [luLI]

13415. Exchange of L-Proline (LI) (LI_EX_pro_L[luLI]_[fe])
   L-Proline [luLI] => L-Proline [fe]

13416. Exchange of L-Prolinylglycine (GI) (GI_EX_progly[lu]_[d])
   L-Prolinylglycine [d] => L-Prolinylglycine [lu]

13417. Exchange of L-Prolinylglycine (SI) (SI_EX_progly[lu]_[luSI])
   L-Prolinylglycine [lu] => L-Prolinylglycine [luSI]

13418. Exchange of L-Prolinylglycine (SI) (SI_EX_progly[luSI]_[luLI])
   L-Prolinylglycine [luSI] => L-Prolinylglycine [luLI]

13419. Exchange of L-Prolinylglycine (LI) (LI_EX_progly[luLI]_[fe])
   L-Prolinylglycine [luLI] => L-Prolinylglycine [fe]

13420. Exchange of Prostaglandin E1 (GI) (GI_EX_prostge1[lu]_[d])
   Prostaglandin E1 [d] => Prostaglandin E1 [lu]

13421. Exchange of Prostaglandin E1 (SI) (SI_EX_prostge1[lu]_[luSI])
   Prostaglandin E1 [lu] => Prostaglandin E1 [luSI]

13422. Exchange of Prostaglandin E1 (SI) (SI_EX_prostge1[luSI]_[luLI])
   Prostaglandin E1 [luSI] => Prostaglandin E1 [luLI]

13423. Exchange of Prostaglandin E1 (LI) (LI_EX_prostge1[luLI]_[fe])
   Prostaglandin E1 [luLI] => Prostaglandin E1 [fe]

13424. Exchange of Phosphatidylserine (Homo Sapiens) (GI) (GI_EX_ps_hs[lu]_[d])
   Phosphatidylserine [d] => Phosphatidylserine [lu]

13425. Exchange of Phosphatidylserine (Homo Sapiens) (SI) (SI_EX_ps_hs[lu]_[luSI])
   Phosphatidylserine [lu] => Phosphatidylserine [luSI]

13426. Exchange of PsylliumExchange of Psyllium-Glycocholic Acid ComplexExchange of Psyllium-Taurocholic Acid ComplexExchange of Psyllium-Taurodeoxycholic Acid Complex (GI) (GI_EX_psyl[lu]_[d])
   Psyllium [d] => Psyllium [lu]

13427. Exchange of PsylliumExchange of Psyllium-Glycocholic Acid ComplexExchange of Psyllium-Taurocholic Acid ComplexExchange of Psyllium-Taurodeoxycholic Acid Complex (SI) (SI_EX_psyl[lu]_[luSI])
   Psyllium [lu] => Psyllium [luSI]

13428. Exchange of PsylliumExchange of Psyllium-Glycocholic Acid ComplexExchange of Psyllium-Taurocholic Acid ComplexExchange of Psyllium-Taurodeoxycholic Acid Complex (SI) (SI_EX_psyl[luSI]_[luLI])
   Psyllium [luSI] => Psyllium [luLI]

13429. Exchange of PsylliumExchange of Psyllium-Glycocholic Acid ComplexExchange of Psyllium-Taurocholic Acid ComplexExchange of Psyllium-Taurodeoxycholic Acid Complex (LI) (LI_EX_psyl[luLI]_[fe])
   Psyllium [luLI] => Psyllium [fe]

13430. Exchange of Pentadecanoate (GI) (GI_EX_ptdca[lu]_[d])
   Pentadecanoic acid [d] => Pentadecanoic acid [lu]

13431. Exchange of Pentadecanoate (SI) (SI_EX_ptdca[lu]_[luSI])
   Pentadecanoic acid [lu] => Pentadecanoic acid [luSI]

13432. Exchange of Pentadecanoate (SI) (SI_EX_ptdca[luSI]_[luLI])
   Pentadecanoic acid [luSI] => Pentadecanoic acid [luLI]

13433. Exchange of Pentadecanoate (LI) (LI_EX_ptdca[luLI]_[fe])
   Pentadecanoic acid [luLI] => Pentadecanoic acid [fe]

13434. Exchange of Pyridoxamine (GI) (GI_EX_pydam[lu]_[d])
   Pyridoxamine [d] => Pyridoxamine [lu]

13435. Exchange of Pyridoxamine (SI) (SI_EX_pydam[lu]_[luSI])
   Pyridoxamine [lu] => Pyridoxamine [luSI]

13436. Exchange of Pyridoxamine (SI) (SI_EX_pydam[luSI]_[luLI])
   Pyridoxamine [luSI] => Pyridoxamine [luLI]

13437. Exchange of Pyridoxamine (LI) (LI_EX_pydam[luLI]_[fe])
   Pyridoxamine [luLI] => Pyridoxamine [fe]

13438. Exchange of Pyridoxal 5-PhosphateExchange of PyridoxineExchange of Pyridoxal (GI) (GI_EX_pydx[lu]_[d])
   Pyridoxal [d] => Pyridoxal [lu]

13439. Exchange of Pyridoxal 5-PhosphateExchange of PyridoxineExchange of Pyridoxal (SI) (SI_EX_pydx[lu]_[luSI])
   Pyridoxal [lu] => Pyridoxal [luSI]

13440. Exchange of Pyridoxal 5-PhosphateExchange of PyridoxineExchange of Pyridoxal (SI) (SI_EX_pydx[luSI]_[luLI])
   Pyridoxal [luSI] => Pyridoxal [luLI]

13441. Exchange of Pyridoxal 5-PhosphateExchange of PyridoxineExchange of Pyridoxal (LI) (LI_EX_pydx[luLI]_[fe])
   Pyridoxal [luLI] => Pyridoxal [fe]

13442. Exchange of Pyridoxine (GI) (GI_EX_pydxn[lu]_[d])
   Pyridoxine [d] => Pyridoxine [lu]

13443. Exchange of Pyridoxine (SI) (SI_EX_pydxn[lu]_[luSI])
   Pyridoxine [lu] => Pyridoxine [luSI]

13444. Exchange of Pyridoxine (SI) (SI_EX_pydxn[luSI]_[luLI])
   Pyridoxine [luSI] => Pyridoxine [luLI]

13445. Exchange of Pyridoxine (LI) (LI_EX_pydxn[luLI]_[fe])
   Pyridoxine [luLI] => Pyridoxine [fe]

13446. Exchange of UbiquinoneExchange of Ubiquinol (GI) (GI_EX_q10[lu]_[d])
   Ubiquinone-1 [d] => Ubiquinone-1 [lu]

13447. Exchange of RetinolExchange of 9-Cis-RetinolExchange of Cis-11-Retinol (GI) (GI_EX_retinol[lu]_[d])
   Vitamin A [d] => Vitamin A [lu]

13448. Exchange of RetinolExchange of 9-Cis-RetinolExchange of Cis-11-Retinol (SI) (SI_EX_retinol[lu]_[luSI])
   Vitamin A [lu] => Vitamin A [luSI]

13449. Exchange of RetinolExchange of 9-Cis-RetinolExchange of Cis-11-Retinol (SI) (SI_EX_retinol[luSI]_[luLI])
   Vitamin A [luSI] => Vitamin A [luLI]